1-Acyl-sn-glycero-3-phosphoglycerol (N-C18:1) metabolism (SMP0678921)

Organism: Bacteroides cellulosilyticus
Category: Metabolite Pathway / Metabolic
Propagated by homology from SMP0653510

Description:
The metabolism of 1-Acyl-sn-glycero-3-phosphoethanolamine compounds represents a tightly coordinated sequence of biosynthetic and degradative processes that connect lipid metabolism with central carbon pathways such as glycolysis. The pathway typically begins with the formation of glycerol 3-phosphate, generated through the NADPH-dependent reduction of dihydroxyacetone phosphate (DHAP) by glycerol-3-phosphate dehydrogenase, linking the lipid pathway to glycolytic intermediates. This glycerol 3-phosphate then serves as a foundational scaffold for phospholipid biosynthesis. In the first acylation step, glycerol-3-phosphate acyltransferase transfers an acyl group from a corresponding acyl-CoA (such as lauroyl-, myristoyl-, or palmitoyl-CoA) to the sn-1 position, producing a lysophosphatidic acid (LysoPA) species. A second acyl chain, typically unsaturated, is added at the sn-2 position by 1-acylglycerol-3-phosphate O-acyltransferase, forming a fully acylated phosphatidic acid (PA). This PA is then activated by CDP-diglyceride synthetase using cytidine triphosphate (CTP) to yield CDP-diacylglycerol (CDP-DG), a key intermediate in the biosynthesis of phospholipids. Through the action of phosphatidylserine synthase, L-serine is incorporated to form phosphatidylserine (PS), which is subsequently decarboxylated by phosphatidylserine decarboxylase to produce phosphatidylethanolamine (PE). This PE can then undergo N-acylation of its ethanolamine headgroup, catalyzed by phospholipase A1, which transfers an additional acyl group (often saturated) from an acyl-CoA to form 1-Acyl-sn-glycero-3-phosphoethanolamine (N-acyl-PE). At this point, the N-acyl-PE molecule may function as a membrane-associated signaling or structural lipid. However, it can also be routed back into central metabolism. Glycerophosphoryl diester phosphodiesterase hydrolyzes the compound to yield 1-acyl-sn-glycerol 3-phosphate, ethanolamine, and a proton. The liberated ethanolamine is further catabolized by ethanolamine ammonia-lyase, which converts it into acetaldehyde and ammonia. Acetaldehyde is then oxidized by acetaldehyde dehydrogenase in the presence of NAD⁺ and Coenzyme A to form acetyl-CoA, a core metabolic intermediate that feeds directly into the TCA cycle or glycolysis via the acetyl-CoA.